One subsystem of Prokaryote_Universal (emmamglass/reconstructor), a genome-scale metabolic model of an organism or community that the file does not name: 285 reactions (part 2 of 2).
The model file names no subsystems; reactions are grouped by the subsystem or pathway that their identifiers have in BiGG, VMH, KEGG or MetaCyc, so a group may be only a fragment of its pathway.

reaction | equation | compartment | EC | gene rule | PMID
cis-delta19-3-hydroxyC38:1-[acyl-carrier protein] dehydratase | a cis-delta19-3-hydroxyC38:1-[acp] <-> H2O + a trans-delta2-cis-delta19-C38:2-[acp] | cytosol | - | - | -
trans-delta2-cis-delta19-C38:2-[acyl-carrier protein] reductase | NADH + H+ + a trans-delta2-cis-delta19-C38:2-[acp] <-> NAD + a cis-delta19-C38:1-[acp] | cytosol | 1.3.1.10 | - | -
trans-delta2-cis-delta19-C38:2-[acyl-carrier protein] reductase | NADH + H+ + a trans-delta2-cis-delta19-C38:2-[acp] <-> NAD + a cis-delta19-C38:1-[acp] | cytosol | 1.3.1.10 | - | -
cis-delta19-3-oxo-C38:1-[acyl-carrier protein] reductase | NADPH + H+ + a cis-delta19-3-oxo-C38:1-[acp] <-> NADP + a cis-delta19-3-hydroxyC38:1-[acp] | cytosol | 1.1.1.100 | - | -
cis-delta19-3-oxo-C38:1-[acyl-carrier protein] reductase | NADPH + H+ + a cis-delta19-3-oxo-C38:1-[acp] <-> NADP + a cis-delta19-3-hydroxyC38:1-[acp] | cytosol | 1.1.1.100 | - | -
cis-delta19-3-oxo-C38:1-[acyl-carrier protein] reductase | NADPH + H+ + a cis-delta19-3-oxo-C38:1-[acp] <-> NADP + a cis-delta19-3-hydroxyC38:1-[acp] | cytosol | 1.1.1.100 | - | -
cis-delta21-3-oxo-C40:1-[acyl-carrier protein] reductase | NADPH + H+ + a cis-delta21-3-oxo-C40:1-[acp] <-> NADP + a cis-delta21-3-hydroxyC40:1-[acp] | cytosol | 1.1.1.100 | - | -
cis-delta21-3-hydroxyC40:1-[acyl-carrier protein] dehydratase | a cis-delta21-3-hydroxyC40:1-[acp] <-> H2O + a trans-delta2-cis-delta21-C40:2-[acp] | cytosol | - | - | -
Trans-Delta2-Cis-Delta21-C40:2-[Acyl-Carrier Protein] Reductase | a trans-delta2-cis-delta21-C40:2-[acp] <-> a cis,cis-delta3,21-C40:2-[acp] | cytosol | - | - | -
cis-delta21-3-oxo-C40:1-[acyl-carrier protein] reductase | NADPH + H+ + a cis-delta21-3-oxo-C40:1-[acp] <-> NADP + a cis-delta21-3-hydroxyC40:1-[acp] | cytosol | 1.1.1.100 | - | -
cis-delta21-3-oxo-C40:1-[acyl-carrier protein] reductase | NADPH + H+ + a cis-delta21-3-oxo-C40:1-[acp] <-> NADP + a cis-delta21-3-hydroxyC40:1-[acp] | cytosol | 1.1.1.100 | - | -
cis-delta21-3-oxo-C40:1-[acyl-carrier protein] reductase | NADPH + H+ + a cis-delta21-3-oxo-C40:1-[acp] <-> NADP + a cis-delta21-3-hydroxyC40:1-[acp] | cytosol | 1.1.1.100 | - | -
cis-delta17-3-oxo-C36:1-[acyl-carrier protein] reductase | NADPH + H+ + a cis-delta17-3-oxo-C36:1-[acp] <-> NADP + a cis-delta17-3-hydroxyC36:1-[acp] | cytosol | 1.1.1.100, 1.1.1.M9 | - | -
cis-delta17-3-hydroxyC36:1-[acyl-carrier protein] dehydratase | a cis-delta17-3-hydroxyC36:1-[acp] <-> H2O + a trans-delta2-cis-delta17-C36:2-[acp] | cytosol | - | - | -
trans-delta2-cis-delta17-C36:2-[acyl-carrier protein] reductase | NADH + H+ + a trans-delta2-cis-delta17-C36:2-[acp] <-> NAD + a cis-delta17-C36:1-[acp] | cytosol | 1.3.1.10 | - | -
trans-delta2-cis-delta17-C36:2-[acyl-carrier protein] reductase | NADH + H+ + a trans-delta2-cis-delta17-C36:2-[acp] <-> NAD + a cis-delta17-C36:1-[acp] | cytosol | 1.3.1.10 | - | -
cis-delta17-3-oxo-C36:1-[acyl-carrier protein] reductase | NADPH + H+ + a cis-delta17-3-oxo-C36:1-[acp] <-> NADP + a cis-delta17-3-hydroxyC36:1-[acp] | cytosol | 1.1.1.100, 1.1.1.M9 | - | -
cis-delta17-3-oxo-C36:1-[acyl-carrier protein] reductase | NADPH + H+ + a cis-delta17-3-oxo-C36:1-[acp] <-> NADP + a cis-delta17-3-hydroxyC36:1-[acp] | cytosol | 1.1.1.100, 1.1.1.M9 | - | -
cis-delta17-3-oxo-C36:1-[acyl-carrier protein] reductase | NADPH + H+ + a cis-delta17-3-oxo-C36:1-[acp] <-> NADP + a cis-delta17-3-hydroxyC36:1-[acp] | cytosol | 1.1.1.100, 1.1.1.M9 | - | -
cis,cis-delta13,31-3-oxo-C50:2-[acyl-carrier protein] reductase | NADPH + H+ + a cis,cis-delta13,31-3-oxo-C50:2-[acp] <-> NADP + a cis,cis-delta 13,31-3-hydroxy C50:2-[acyl-carrier-protein] | cytosol | 1.1.1.100 | - | -
cis,cis-delta13,31-3-hydroxyC50:2-[acyl-carrier protein] dehydratase | a cis,cis-delta 13,31-3-hydroxy C50:2-[acyl-carrier-protein] <-> H2O + a trans-delta2-cis,cis-delta13,31-C50:3-[acp] | cytosol | - | - | -
Trans-Delta2-Cis,Cis-Delta13,31-C50:3-[Acyl-Carrier Protein] Reductase (Nadph, B-Specific) | NADH + H+ + a trans-delta2-cis,cis-delta13,31-C50:3-[acp] <-> NAD + a cis,cis-delta13,31-C50:2-[acp] | cytosol | 1.3.1.10, 1.3.1.al | - | -
Trans-Delta2-Cis,Cis-Delta13,31-C50:3-[Acyl-Carrier Protein] Reductase (Nadph, B-Specific) | NADH + H+ + a trans-delta2-cis,cis-delta13,31-C50:3-[acp] <-> NAD + a cis,cis-delta13,31-C50:2-[acp] | cytosol | 1.3.1.10, 1.3.1.al | - | -
cis,cis-delta13,31-3-oxo-C50:2-[acyl-carrier protein] reductase | NADPH + H+ + a cis,cis-delta13,31-3-oxo-C50:2-[acp] <-> NADP + a cis,cis-delta 13,31-3-hydroxy C50:2-[acyl-carrier-protein] | cytosol | 1.1.1.100 | - | -
cis,cis-delta13,31-3-oxo-C50:2-[acyl-carrier protein] reductase | NADPH + H+ + a cis,cis-delta13,31-3-oxo-C50:2-[acp] <-> NADP + a cis,cis-delta 13,31-3-hydroxy C50:2-[acyl-carrier-protein] | cytosol | 1.1.1.100 | - | -
cis,cis-delta13,31-3-oxo-C50:2-[acyl-carrier protein] reductase | NADPH + H+ + a cis,cis-delta13,31-3-oxo-C50:2-[acp] <-> NADP + a cis,cis-delta 13,31-3-hydroxy C50:2-[acyl-carrier-protein] | cytosol | 1.1.1.100 | - | -
cis,cis-delta5,17-3-oxo-C36:2-[acyl-carrier protein] reductase | NADPH + H+ + a cis,cis-delta5,17-3-oxo-C36:2-[acp] <-> NADP + a cis,cis-delta5,17-3-hydroxyC36:2[acp] | cytosol | 1.1.1.100 | - | -
cis,cis-delta5,17-3-hydroxyC36:2-[acyl-carrier protein] dehydratase | a cis,cis-delta5,17-3-hydroxyC36:2[acp] <-> H2O + a trans-delta2-cis,cis-5,17-C36:3-[acp] | cytosol | - | - | -
Trans-Delta2-Cis,Cis-5,17-C36:3-[Acyl-Carrier Protein] Reductase (Nadph, B-Specific) | NADH + H+ + a trans-delta2-cis,cis-5,17-C36:3-[acp] <-> NAD + a cis,cis-delta5,17-C36:2-[acp] | cytosol | 1.3.1.10 | - | -
Trans-Delta2-Cis,Cis-5,17-C36:3-[Acyl-Carrier Protein] Reductase (Nadph, B-Specific) | NADH + H+ + a trans-delta2-cis,cis-5,17-C36:3-[acp] <-> NAD + a cis,cis-delta5,17-C36:2-[acp] | cytosol | 1.3.1.10 | - | -
cis,cis-delta5,17-3-oxo-C36:2-[acyl-carrier protein] reductase | NADPH + H+ + a cis,cis-delta5,17-3-oxo-C36:2-[acp] <-> NADP + a cis,cis-delta5,17-3-hydroxyC36:2[acp] | cytosol | 1.1.1.100 | - | -
cis,cis-delta5,17-3-oxo-C36:2-[acyl-carrier protein] reductase | NADPH + H+ + a cis,cis-delta5,17-3-oxo-C36:2-[acp] <-> NADP + a cis,cis-delta5,17-3-hydroxyC36:2[acp] | cytosol | 1.1.1.100 | - | -
cis,cis-delta5,17-3-oxo-C36:2-[acyl-carrier protein] reductase | NADPH + H+ + a cis,cis-delta5,17-3-oxo-C36:2-[acp] <-> NADP + a cis,cis-delta5,17-3-hydroxyC36:2[acp] | cytosol | 1.1.1.100 | - | -
cis,cis-delta11,29-3-oxo-C48:2-[acyl-carrier protein] reductase | NADPH + H+ + a cis,cis-delta11,29-3-oxo-C48:2-[acp] <-> NADP + a cis,cis-delta 11,29-3-hydroxy C48:2-[acyl-carrier-protein] | cytosol | 1.1.1.100 | - | -
cis,cis-delta11,29-3-hydroxyC48:2-[acyl-carrier protein] dehydratase | a cis,cis-delta 11,29-3-hydroxy C48:2-[acyl-carrier-protein] <-> H2O + a trans-delta2-cis,cis-delta11,29-C48:3-[acp] | cytosol | - | - | -
Trans-Delta2-Cis,Cis-Delta11,29-C48:3-[Acyl-Carrier Protein] Reductase (Nadph, B-Specific) | NADH + H+ + a trans-delta2-cis,cis-delta11,29-C48:3-[acp] <-> NAD + a cis,cis-delta11,29-C48:2-[acp] | cytosol | 1.3.1.10 | - | -
Trans-Delta2-Cis,Cis-Delta11,29-C48:3-[Acyl-Carrier Protein] Reductase (Nadph, B-Specific) | NADH + H+ + a trans-delta2-cis,cis-delta11,29-C48:3-[acp] <-> NAD + a cis,cis-delta11,29-C48:2-[acp] | cytosol | 1.3.1.10 | - | -
cis,cis-delta11,29-3-oxo-C48:2-[acyl-carrier protein] reductase | NADPH + H+ + a cis,cis-delta11,29-3-oxo-C48:2-[acp] <-> NADP + a cis,cis-delta 11,29-3-hydroxy C48:2-[acyl-carrier-protein] | cytosol | 1.1.1.100 | - | -
cis,cis-delta11,29-3-oxo-C48:2-[acyl-carrier protein] reductase | NADPH + H+ + a cis,cis-delta11,29-3-oxo-C48:2-[acp] <-> NADP + a cis,cis-delta 11,29-3-hydroxy C48:2-[acyl-carrier-protein] | cytosol | 1.1.1.100 | - | -
cis,cis-delta11,29-3-oxo-C48:2-[acyl-carrier protein] reductase | NADPH + H+ + a cis,cis-delta11,29-3-oxo-C48:2-[acp] <-> NADP + a cis,cis-delta 11,29-3-hydroxy C48:2-[acyl-carrier-protein] | cytosol | 1.1.1.100 | - | -
cis,cis-delta11,23-3-oxo-C42:2-[acyl-carrier protein] reductase | NADPH + H+ + a cis,cis-delta11,23-3-oxo-C42:2-[acp] <-> NADP + a cis,cis-delta 11,23-3-hydroxy C42:2-[acyl-carrier-protein] | cytosol | 1.1.1.100 | - | -
cis,cis-delta11,23-3-hydroxyC42:2-[acyl-carrier protein] dehydratase | a cis,cis-delta 11,23-3-hydroxy C42:2-[acyl-carrier-protein] <-> H2O + a trans-delta2-cis,cis-delta11,23-C42:3-[acp] | cytosol | - | - | -
Trans-Delta2-Cis,Cis-Delta11,23-C42:3-[Acyl-Carrier Protein] Reductase (Nadph, B-Specific) | NADH + H+ + a trans-delta2-cis,cis-delta11,23-C42:3-[acp] <-> NAD + a cis,cis-delta11,23-C42:2-[acp] | cytosol | 1.3.1.10 | - | -
Trans-Delta2-Cis,Cis-Delta11,23-C42:3-[Acyl-Carrier Protein] Reductase (Nadph, B-Specific) | NADH + H+ + a trans-delta2-cis,cis-delta11,23-C42:3-[acp] <-> NAD + a cis,cis-delta11,23-C42:2-[acp] | cytosol | 1.3.1.10 | - | -
cis,cis-delta11,23-3-oxo-C42:2-[acyl-carrier protein] reductase | NADPH + H+ + a cis,cis-delta11,23-3-oxo-C42:2-[acp] <-> NADP + a cis,cis-delta 11,23-3-hydroxy C42:2-[acyl-carrier-protein] | cytosol | 1.1.1.100 | - | -
cis,cis-delta11,23-3-oxo-C42:2-[acyl-carrier protein] reductase | NADPH + H+ + a cis,cis-delta11,23-3-oxo-C42:2-[acp] <-> NADP + a cis,cis-delta 11,23-3-hydroxy C42:2-[acyl-carrier-protein] | cytosol | 1.1.1.100 | - | -
cis,cis-delta11,23-3-oxo-C42:2-[acyl-carrier protein] reductase | NADPH + H+ + a cis,cis-delta11,23-3-oxo-C42:2-[acp] <-> NADP + a cis,cis-delta 11,23-3-hydroxy C42:2-[acyl-carrier-protein] | cytosol | 1.1.1.100 | - | -
cis-delta13-3-oxo-C32:1-[acyl-carrier protein] reductase | NADPH + H+ + a cis-delta13-3-oxo-C32:1-[acp] <-> NADP + a cis-delta13-3-hydroxyC32:1-[acp] | cytosol | 1.1.1.100 | - | -
cis-delta13-3-hydroxyC32:1-[acyl-carrier protein] dehydratase | a cis-delta13-3-hydroxyC32:1-[acp] <-> H2O + a trans-delta2-cis-delta13-C32:2-[acp] | cytosol | - | - | -
Trans-Delta2-Cis-Delta13-C32:2-[Acyl-Carrier Protein] Reductase (Nadph, B-Specific) | NADH + H+ + a trans-delta2-cis-delta13-C32:2-[acp] <-> NAD + a cis-delta13-C32:1-[acp] | cytosol | 1.3.1.10 | - | -
Trans-Delta2-Cis-Delta13-C32:2-[Acyl-Carrier Protein] Reductase (Nadph, B-Specific) | NADH + H+ + a trans-delta2-cis-delta13-C32:2-[acp] <-> NAD + a cis-delta13-C32:1-[acp] | cytosol | 1.3.1.10 | - | -
cis-delta13-3-oxo-C32:1-[acyl-carrier protein] reductase | NADPH + H+ + a cis-delta13-3-oxo-C32:1-[acp] <-> NADP + a cis-delta13-3-hydroxyC32:1-[acp] | cytosol | 1.1.1.100 | - | -
cis-delta13-3-oxo-C32:1-[acyl-carrier protein] reductase | NADPH + H+ + a cis-delta13-3-oxo-C32:1-[acp] <-> NADP + a cis-delta13-3-hydroxyC32:1-[acp] | cytosol | 1.1.1.100 | - | -
cis-delta13-3-oxo-C32:1-[acyl-carrier protein] reductase | NADPH + H+ + a cis-delta13-3-oxo-C32:1-[acp] <-> NADP + a cis-delta13-3-hydroxyC32:1-[acp] | cytosol | 1.1.1.100 | - | -
cis,cis-delta21,39-3-oxo-C58:2-[acyl-carrier protein] reductase | NADPH + H+ + a cis,cis-delta21,39-3-oxo-C58:2-[acp] <-> NADP + a cis,cis-delta-21,39-3-hydroxy-C58:2-[acyl-carrier-protein] | cytosol | 1.1.1.100 | - | -
3-cis-delta21,39-3-hydroxyC58:2-[acyl-carrier protein] dehydratase | a cis,cis-delta-21,39-3-hydroxy-C58:2-[acyl-carrier-protein] <-> H2O + a trans-delta2-cis,cis-delta21,39-C58:3-[acp] | cytosol | - | - | -
Trans-Delta2-Cis,Cis-Delta21,39-C58:3-[Acyl-Carrier Protein] Reductase (Nadph, B-Specific) | NADH + H+ + a trans-delta2-cis,cis-delta21,39-C58:3-[acp] <-> NAD + a cis,cis-delta21,39-C58:2-[acp] | cytosol | 1.3.1.10 | - | -
Trans-Delta2-Cis,Cis-Delta21,39-C58:3-[Acyl-Carrier Protein] Reductase (Nadph, B-Specific) | NADH + H+ + a trans-delta2-cis,cis-delta21,39-C58:3-[acp] <-> NAD + a cis,cis-delta21,39-C58:2-[acp] | cytosol | 1.3.1.10 | - | -
cis,cis-delta21,39-3-oxo-C58:2-[acyl-carrier protein] reductase | NADPH + H+ + a cis,cis-delta21,39-3-oxo-C58:2-[acp] <-> NADP + a cis,cis-delta-21,39-3-hydroxy-C58:2-[acyl-carrier-protein] | cytosol | 1.1.1.100 | - | -
cis,cis-delta21,39-3-oxo-C58:2-[acyl-carrier protein] reductase | NADPH + H+ + a cis,cis-delta21,39-3-oxo-C58:2-[acp] <-> NADP + a cis,cis-delta-21,39-3-hydroxy-C58:2-[acyl-carrier-protein] | cytosol | 1.1.1.100 | - | -
cis,cis-delta21,39-3-oxo-C58:2-[acyl-carrier protein] reductase | NADPH + H+ + a cis,cis-delta21,39-3-oxo-C58:2-[acp] <-> NADP + a cis,cis-delta-21,39-3-hydroxy-C58:2-[acyl-carrier-protein] | cytosol | 1.1.1.100 | - | -
cis-delta9-3-oxo-C28:1-[acyl-carrier protein] reductase | NADPH + H+ + a (9Z)-3-oxooctacos-9-enoyl-[acp] <-> NADP + a cis-delta9-3-hydroxyC28:1-[acp] | cytosol | 1.1.1.100 | - | -
cis-delta9-3-hydroxyC28:1-[acyl-carrier protein] dehydratase | a cis-delta9-3-hydroxyC28:1-[acp] <-> H2O + a trans-delta2-cis-delta9-C28:2-[acp] | cytosol | - | - | -
Trans-Delta2-Cis-Delta9-C28:2-[Acyl-Carrier Protein] Reductase (Nadh, B-Specific) | NADH + H+ + a trans-delta2-cis-delta9-C28:2-[acp] <-> NAD + a cis-delta9-C28:1-[acp] | cytosol | 1.3.1.10 | - | -
Trans-Delta2-Cis-Delta9-C28:2-[Acyl-Carrier Protein] Reductase (Nadh, B-Specific) | NADH + H+ + a trans-delta2-cis-delta9-C28:2-[acp] <-> NAD + a cis-delta9-C28:1-[acp] | cytosol | 1.3.1.10 | - | -
cis-delta9-3-oxo-C28:1-[acyl-carrier protein] reductase | NADPH + H+ + a (9Z)-3-oxooctacos-9-enoyl-[acp] <-> NADP + a cis-delta9-3-hydroxyC28:1-[acp] | cytosol | 1.1.1.100 | - | -
cis-delta9-3-oxo-C28:1-[acyl-carrier protein] reductase | NADPH + H+ + a (9Z)-3-oxooctacos-9-enoyl-[acp] <-> NADP + a cis-delta9-3-hydroxyC28:1-[acp] | cytosol | 1.1.1.100 | - | -
cis-delta9-3-oxo-C28:1-[acyl-carrier protein] reductase | NADPH + H+ + a (9Z)-3-oxooctacos-9-enoyl-[acp] <-> NADP + a cis-delta9-3-hydroxyC28:1-[acp] | cytosol | 1.1.1.100 | - | -
cis,cis-delta15,33-3-oxo-C52:2-[acyl-carrier protein] reductase | NADPH + H+ + a cis,cis-delta15,33-3-oxo-C52:2-[acp] <-> NADP + a cis,cis-delta 15,33-3-hydroxy-C52:2-[acyl-carrier-protein] | cytosol | 1.1.1.100 | - | -
cis,cis-delta15,33-3-hydroxyC52:2-[acyl-carrier protein] dehydratase | a cis,cis-delta 15,33-3-hydroxy-C52:2-[acyl-carrier-protein] <-> H2O + a trans-delta2-cis,cis-delta15,33-C52:3-[acp] | cytosol | - | - | -
trans-delta2-cis,cis-delta15,33-C52:3-[acyl-carrier protein] reductase (NADPH, B-specific) | NADH + H+ + a trans-delta2-cis,cis-delta15,33-C52:3-[acp] <-> NAD + a cis,cis-delta15,33-C52:2-[acp] | cytosol | 1.3.1.10 | - | -
trans-delta2-cis,cis-delta15,33-C52:3-[acyl-carrier protein] reductase (NADPH, B-specific) | NADH + H+ + a trans-delta2-cis,cis-delta15,33-C52:3-[acp] <-> NAD + a cis,cis-delta15,33-C52:2-[acp] | cytosol | 1.3.1.10 | - | -
cis,cis-delta15,33-3-oxo-C52:2-[acyl-carrier protein] reductase | NADPH + H+ + a cis,cis-delta15,33-3-oxo-C52:2-[acp] <-> NADP + a cis,cis-delta 15,33-3-hydroxy-C52:2-[acyl-carrier-protein] | cytosol | 1.1.1.100 | - | -
cis,cis-delta15,33-3-oxo-C52:2-[acyl-carrier protein] reductase | NADPH + H+ + a cis,cis-delta15,33-3-oxo-C52:2-[acp] <-> NADP + a cis,cis-delta 15,33-3-hydroxy-C52:2-[acyl-carrier-protein] | cytosol | 1.1.1.100 | - | -
cis,cis-delta15,33-3-oxo-C52:2-[acyl-carrier protein] reductase | NADPH + H+ + a cis,cis-delta15,33-3-oxo-C52:2-[acp] <-> NADP + a cis,cis-delta 15,33-3-hydroxy-C52:2-[acyl-carrier-protein] | cytosol | 1.1.1.100 | - | -
cis,cis-delta5,23-3-oxo-C42:2-[acyl-carrier protein] reductase | NADPH + H+ + a cis,cis-delta5,23-3-oxo-C42:2-[acp] <-> NADP + a cis,cis-delta5,23-3-hydroxyC42:2-[acp] | cytosol | 1.1.1.100 | - | -
cis,cis-delta5,23-3-hydroxyC42:2-[acyl-carrier protein] dehydratase | a cis,cis-delta5,23-3-hydroxyC42:2-[acp] <-> H2O + a trans-delta2-cis,cis-delta5,23-C42:3-[acp] | cytosol | - | - | -
Trans-Delta2-Cis,Cis-Delta5,23-C42:3-[Acyl-Carrier Protein] Reductase (Nadph, B-Specific) | NADH + H+ + a trans-delta2-cis,cis-delta5,23-C42:3-[acp] <-> NAD + a cis,cis-delta5,23-C42:2-[acp] | cytosol | 1.3.1.10 | - | -
Trans-Delta2-Cis,Cis-Delta5,23-C42:3-[Acyl-Carrier Protein] Reductase (Nadph, B-Specific) | NADH + H+ + a trans-delta2-cis,cis-delta5,23-C42:3-[acp] <-> NAD + a cis,cis-delta5,23-C42:2-[acp] | cytosol | 1.3.1.10 | - | -
cis,cis-delta5,23-3-oxo-C42:2-[acyl-carrier protein] reductase | NADPH + H+ + a cis,cis-delta5,23-3-oxo-C42:2-[acp] <-> NADP + a cis,cis-delta5,23-3-hydroxyC42:2-[acp] | cytosol | 1.1.1.100 | - | -
cis,cis-delta5,23-3-oxo-C42:2-[acyl-carrier protein] reductase | NADPH + H+ + a cis,cis-delta5,23-3-oxo-C42:2-[acp] <-> NADP + a cis,cis-delta5,23-3-hydroxyC42:2-[acp] | cytosol | 1.1.1.100 | - | -
cis,cis-delta5,23-3-oxo-C42:2-[acyl-carrier protein] reductase | NADPH + H+ + a cis,cis-delta5,23-3-oxo-C42:2-[acp] <-> NADP + a cis,cis-delta5,23-3-hydroxyC42:2-[acp] | cytosol | 1.1.1.100 | - | -
cis,cis-delta19,37-3-oxo-C56:2-[acyl-carrier protein] reductase | NADPH + H+ + a cis,cis-delta19,37-3-oxo-C56:2-[acp] <-> NADP + a cis,cis-delta 19,37-3-hydroxy-C56:2-[acyl-carrier-protein] | cytosol | 1.1.1.100 | - | -
3-cis,cis-delta19,37-3-hydroxyC56:2-[acyl-carrier protein] dehydratase | a cis,cis-delta 19,37-3-hydroxy-C56:2-[acyl-carrier-protein] <-> H2O + a trans-delta2-cis,cis-delta19,37-C56:3-[acp] | cytosol | - | - | -
Trans-Delta2-Cis,Cis-Delta19,37-C56:3-[Acyl-Carrier Protein] Reductase (Nadph, B-Specific) | NADH + H+ + a trans-delta2-cis,cis-delta19,37-C56:3-[acp] <-> NAD + a cis,cis-delta19-37-C56:2-[acp] | cytosol | 1.3.1.10 | - | -
Trans-Delta2-Cis,Cis-Delta19,37-C56:3-[Acyl-Carrier Protein] Reductase (Nadph, B-Specific) | NADH + H+ + a trans-delta2-cis,cis-delta19,37-C56:3-[acp] <-> NAD + a cis,cis-delta19-37-C56:2-[acp] | cytosol | 1.3.1.10 | - | -
cis,cis-delta19,37-3-oxo-C56:2-[acyl-carrier protein] reductase | NADPH + H+ + a cis,cis-delta19,37-3-oxo-C56:2-[acp] <-> NADP + a cis,cis-delta 19,37-3-hydroxy-C56:2-[acyl-carrier-protein] | cytosol | 1.1.1.100 | - | -
cis,cis-delta19,37-3-oxo-C56:2-[acyl-carrier protein] reductase | NADPH + H+ + a cis,cis-delta19,37-3-oxo-C56:2-[acp] <-> NADP + a cis,cis-delta 19,37-3-hydroxy-C56:2-[acyl-carrier-protein] | cytosol | 1.1.1.100 | - | -
cis,cis-delta19,37-3-oxo-C56:2-[acyl-carrier protein] reductase | NADPH + H+ + a cis,cis-delta19,37-3-oxo-C56:2-[acp] <-> NADP + a cis,cis-delta 19,37-3-hydroxy-C56:2-[acyl-carrier-protein] | cytosol | 1.1.1.100 | - | -
cis-delta5-3-oxo-C24:1-[acyl-carrier protein] reductase | NADPH + H+ + a (5Z)-3-oxotetracos-5-enoyl-[acp] <-> NADP + a (3R,5Z)-3-hydroxytetracos-5-enoyl-[acp] | cytosol | 1.1.1.100 | - | -
cis-delta5-3-hydroxyC24:1-[acyl-carrier protein] dehydratase | a (3R,5Z)-3-hydroxytetracos-5-enoyl-[acp] <-> H2O + a (2E,5Z)-tetracosa-2,5-dienoyl-[acp] | cytosol | - | - | -
trans-delta2-cis-delta5-C24:2-[acyl-carrier protein] reductase (NADH, B-specific) | NADH + H+ + a (2E,5Z)-tetracosa-2,5-dienoyl-[acp] <-> NAD + a (5Z)-tetracos-5-enoyl-[acp] | cytosol | 1.3.1.10 | - | -
trans-delta2-cis-delta5-C24:2-[acyl-carrier protein] reductase (NADH, B-specific) | NADH + H+ + a (2E,5Z)-tetracosa-2,5-dienoyl-[acp] <-> NAD + a (5Z)-tetracos-5-enoyl-[acp] | cytosol | 1.3.1.10 | - | -
cis-delta5-3-oxo-C24:1-[acyl-carrier protein] reductase | NADPH + H+ + a (5Z)-3-oxotetracos-5-enoyl-[acp] <-> NADP + a (3R,5Z)-3-hydroxytetracos-5-enoyl-[acp] | cytosol | 1.1.1.100 | - | -
cis-delta5-3-oxo-C24:1-[acyl-carrier protein] reductase | NADPH + H+ + a (5Z)-3-oxotetracos-5-enoyl-[acp] <-> NADP + a (3R,5Z)-3-hydroxytetracos-5-enoyl-[acp] | cytosol | 1.1.1.100 | - | -
cis-delta5-3-oxo-C24:1-[acyl-carrier protein] reductase | NADPH + H+ + a (5Z)-3-oxotetracos-5-enoyl-[acp] <-> NADP + a (3R,5Z)-3-hydroxytetracos-5-enoyl-[acp] | cytosol | 1.1.1.100 | - | -
trans-docos-2-enoyl-[acyl-carrier protein] reductase (NADPH, B-specific) | NADH + H+ + a (2E)-docos-2-enoyl-[acp] <-> NAD + Behenoyl-ACPs | cytosol | 2.3.1.- | - | -
3-oxo-lignoceroyl-[acyl-carrier protein] synthase | H+ + Malonyl-CoA + Behenoyl-ACPs <-> CoA + CO2 + 3-oxo-lignoceroyl-ACPs | cytosol | 2.3.1.- | - | -
3-oxo-lignoceroyl-[acyl-carrier protein] reductase | NADPH + H+ + 3-oxo-lignoceroyl-ACPs <-> NADP + R-3-hydroxylignoceroyl-ACPs | cytosol | 2.3.1.- | - | -
3-hydroxylignoceroyl-[acyl-carrier protein] dehydratase | R-3-hydroxylignoceroyl-ACPs <-> H2O + a trans-tetracos-2-enoyl-[acp] | cytosol | 2.3.1.- | - | -
Trans-Tetracos-2-Enoyl-[Acyl-Carrier Protein] Reductase (Nadph, B-Specific) | NADH + H+ + a trans-tetracos-2-enoyl-[acp] <-> NAD + Lignoceroyl-ACPs | cytosol | 2.3.1.- | - | -
RXN-10059 | H+ + Malonyl-CoA + Lignoceroyl-ACPs <-> CoA + CO2 + 3-oxo-cerotoyl-ACPs | cytosol | 2.3.1.- | - | -
RXN-10060 | NADPH + H+ + 3-oxo-cerotoyl-ACPs <-> NADP + R-3-hydroxycerotoyl-ACPs | cytosol | 2.3.1.- | - | -
3-hydroxycerotyl-[acp] dehydrase | R-3-hydroxycerotoyl-ACPs <-> H2O + Trans-D2-hexacos-2-enoyl-ACPs | cytosol | 2.3.1.- | - | -
trans-hexacos-2-enoyl-[acp] reductase | NADH + H+ + Trans-D2-hexacos-2-enoyl-ACPs <-> NAD + Cerotoyl-ACPs | cytosol | 2.3.1.- | - | -
3-oxo-behenoyl-[acyl-carrier protein] reductase | NADPH + H+ + 3-oxo-behenoyl-ACPs <-> NADP + R-3-hydroxybehenoyl-ACPs | cytosol | 1.1.1.100 | - | -
3-oxo-behenoyl-[acyl-carrier protein] reductase | NADPH + H+ + 3-oxo-behenoyl-ACPs <-> NADP + R-3-hydroxybehenoyl-ACPs | cytosol | 1.1.1.100 | - | -
3-oxo-behenoyl-[acyl-carrier protein] reductase | NADPH + H+ + 3-oxo-behenoyl-ACPs <-> NADP + R-3-hydroxybehenoyl-ACPs | cytosol | 1.1.1.100 | - | -
trehalose-cis-methoxy-mono-mycolate transport | H2O [extracellular] + ATP [cytosol] + trehalose-cis-methoxy-mono-mycolate [extracellular] -> ADP [cytosol] + Phosphate [cytosol] + H+ [cytosol] + trehalose-cis-methoxy-mono-mycolate [cytosol] | several | 3.6.3.- | - | -
trehalose-trans-methoxy-mono-mycolate transport | H2O [extracellular] + ATP [cytosol] + trehalose-trans-methoxy-mono-mycolate [extracellular] -> ADP [cytosol] + Phosphate [cytosol] + H+ [cytosol] + trehalose-trans-methoxy-mono-mycolate [cytosol] | several | 3.6.3.- | - | -
trehalose-cis-keto-mono-mycolate transport | H2O [extracellular] + ATP [cytosol] + trehalose-cis-keto-mono-mycolate [extracellular] -> ADP [cytosol] + Phosphate [cytosol] + H+ [cytosol] + trehalose-cis-keto-mono-mycolate [cytosol] | several | 3.6.3.- | - | -
trehalose-trans-keto-mono-mycolate transport | H2O [extracellular] + ATP [cytosol] + trehalose-trans-keto-mono-mycolate [extracellular] -> ADP [cytosol] + Phosphate [cytosol] + H+ [cytosol] + trehalose-trans-keto-mono-mycolate [cytosol] | several | 3.6.3.- | - | -
6-O-mycolyl-trehalose-6-phosphatase | H2O + 6-O-alpha-mycolyl-trehalose 6-phosphate -> Phosphate + Cpd1G-1344 | cytosol | 3.1.3.12 | - | -
6-O-cis-methoxy-mycolyl-trehalose-6-phosphatase | H2O + 6-O-cis-methoxy-mycolyl-trehalose 6-phosphate -> Phosphate + trehalose-cis-methoxy-mono-mycolate | cytosol | 3.1.3.12 | - | -
6-O-trans-methoxy-mycolyl-trehalose-6-phosphatase | H2O + 6-O-trans-methoxy-mycolyl-trehalose 6-phosphate -> Phosphate + trehalose-trans-methoxy-mono-mycolate | cytosol | 3.1.3.12 | - | -
6-O-cis-keto-mycolyl-trehalose-6-phosphatase | H2O + 6-O-cis-keto-mycolyl-trehalose 6-phosphate -> Phosphate + trehalose-cis-keto-mono-mycolate | cytosol | 3.1.3.12 | - | -
6-O-trans-keto-mycolyl-trehalose-6-phosphatase | H2O + 6-O-trans-keto-mycolyl-trehalose 6-phosphate -> Phosphate + trehalose-trans-keto-mono-mycolate | cytosol | 3.1.3.12 | - | -
3-oxo-C78-alpha-mycolate-reductase | 2 H+ + 3-oxo-C78-alpha-mycolate-pks13 <-> C78-alpha-mycolate-pks13 | cytosol | 1.-.-.- | - | -
C78-Alpha-Mycolate-O-Mycolyltransferase | C78-alpha-mycolate-pks13 + D-mannopyranosyl-1-phosphoheptaprenol <-> RH + 6-O-mycolyl-beta-D-mannopyranosyl-1-phosphoheptaprenol | cytosol | - | - | -
Cis-Methoxy-Meroacyl-Amp Transferase | RH + CPD1G-204 + 2-carboxy-cerotoyl-CoA <-> CoA + CO2 + AMP + 3-oxo-C85-cis-methoxy-mycolate-pks13 | cytosol | - | - | -
3-oxo-C85-cis-methoxy-mycolate reductase | 2 H+ + 3-oxo-C85-cis-methoxy-mycolate-pks13 <-> C85-cis-methoxy-mycolate-pks13 | cytosol | 1.-.-.- | - | -
C85-Cis-Mycolate O-Mycolyltransferase | C85-cis-methoxy-mycolate-pks13 + D-mannopyranosyl-1-phosphoheptaprenol <-> RH + 6-O-cis-methoxy-mycolyl-beta-D-mannopyranosyl-1-phosphoheptaprenol | cytosol | - | - | -
C87-Trans-Mycolate O-Mycolyltransferase | C86-trans-methoxy-mycolate-pks13 + D-mannopyranosyl-1-phosphoheptaprenol <-> RH + 6-O-trans-methoxy-mycolyl-beta-D-mannopyranosyl-1-phosphoheptaprenol | cytosol | - | - | -
Trans-Keto-Meroacyl-Amp Transferase | RH + 2-carboxy-cerotoyl-CoA + CPD1G-408 <-> CoA + CO2 + AMP + 3-oxo-C87-trans-keto-mycolate-pks13 | cytosol | - | - | -
3-oxo-C87-trans-keto-mycolate reductase | 2 H+ + 3-oxo-C87-trans-keto-mycolate-pks13 <-> C87-trans-keto-mycolate-pks13 | cytosol | 1.-.-.- | - | -
C87-Trans-Keto-Mycolate O-Mycolyltransferase | C87-trans-keto-mycolate-pks13 + D-mannopyranosyl-1-phosphoheptaprenol <-> RH + 6-O-trans-keto-mycolyl-beta-D-mannopyranosyl-1-phosphoheptaprenol | cytosol | - | - | -
Trans-Methoxy-Meroacyl-Amp Transferase | RH + CPD1G-252 + 2-carboxy-cerotoyl-CoA <-> CoA + CO2 + AMP + H+ + 3-oxo-C86-trans-methoxy-mycolate-pks13 | cytosol | - | - | -
3-oxo-C86-trans-methoxy-mycolate-reductase | 3 H+ + 3-oxo-C86-trans-methoxy-mycolate-pks13 <-> C86-trans-methoxy-mycolate-pks13 | cytosol | 1.-.-.- | - | -
Cis-Keto-Meroacyl-Amp Transferase | RH + 2-carboxy-cerotoyl-CoA + CPD1G-360 <-> CoA + CO2 + AMP + H+ + 3-oxo-C86-cis-keto-mycolate-pks13 | cytosol | - | - | -
3-oxo-C86-cis-keto-mycolate-reductase | 3 H+ + 3-oxo-C86-cis-keto-mycolate-pks13 <-> C86-cis-keto-mycolate-pks13 | cytosol | 1.-.-.- | - | -
C86-Cis-Keto-Mycolate O-Mycolyltransferase | C86-cis-keto-mycolate-pks13 + D-mannopyranosyl-1-phosphoheptaprenol <-> RH + 6-O-cis-keto-mycolyl-beta-D-mannopyranosyl-1-phosphoheptaprenol | cytosol | - | - | -
Alpha-Meroacyl-Amp Transferase | RH + C52-alpha-meroacyl-adenylate + 2-carboxy-cerotoyl-CoA <-> CoA + CO2 + AMP + 3-oxo-C78-alpha-mycolate-pks13 | cytosol | - | - | -
6-O-cis-keto-mycolyl-trehalose O-mycolyltransferase | Trehalose 6-phosphate + 6-O-cis-keto-mycolyl-beta-D-mannopyranosyl-1-phosphoheptaprenol <-> D-mannopyranosyl-1-phosphoheptaprenol + 6-O-cis-keto-mycolyl-trehalose 6-phosphate | cytosol | - | - | -
6-O-mycolyl-trehalose O-mycolyltransferase | Trehalose 6-phosphate + 6-O-mycolyl-beta-D-mannopyranosyl-1-phosphoheptaprenol <-> D-mannopyranosyl-1-phosphoheptaprenol + 6-O-alpha-mycolyl-trehalose 6-phosphate | cytosol | - | - | -
6-O-cis-methoxy-mycolyl-trehalose O-mycolyltransferase | Trehalose 6-phosphate + 6-O-cis-methoxy-mycolyl-beta-D-mannopyranosyl-1-phosphoheptaprenol <-> D-mannopyranosyl-1-phosphoheptaprenol + 6-O-cis-methoxy-mycolyl-trehalose 6-phosphate | cytosol | - | - | -
6-O-trans-methoxy-mycolyl-trehalose O-mycolyltransferase | Trehalose 6-phosphate + 6-O-trans-methoxy-mycolyl-beta-D-mannopyranosyl-1-phosphoheptaprenol <-> D-mannopyranosyl-1-phosphoheptaprenol + 6-O-trans-methoxy-mycolyl-trehalose 6-phosphate | cytosol | - | - | -
6-O-trans-keto-mycolyl-trehalose O-mycolyltransferase | Trehalose 6-phosphate + 6-O-trans-keto-mycolyl-beta-D-mannopyranosyl-1-phosphoheptaprenol <-> D-mannopyranosyl-1-phosphoheptaprenol + 6-O-trans-keto-mycolyl-trehalose 6-phosphate | cytosol | - | - | -
6-O-trans-keto-mycolyl-trehalose-6-phosphatase | H2O + 6-O-trans-keto-mycolyl-trehalose 6-phosphate -> Phosphate + trehalose-trans-keto-mono-mycolate | cytosol | 3.1.3.12 | - | -
6-O-trans-methoxy-mycolyl-trehalose-6-phosphatase | H2O + 6-O-trans-methoxy-mycolyl-trehalose 6-phosphate -> Phosphate + trehalose-trans-methoxy-mono-mycolate | cytosol | 3.1.3.12 | - | -
6-O-cis-methoxy-mycolyl-trehalose-6-phosphatase | H2O + 6-O-cis-methoxy-mycolyl-trehalose 6-phosphate -> Phosphate + trehalose-cis-methoxy-mono-mycolate | cytosol | 3.1.3.12 | - | -
6-O-mycolyl-trehalose-6-phosphatase | H2O + 6-O-alpha-mycolyl-trehalose 6-phosphate -> Phosphate + Cpd1G-1344 | cytosol | 3.1.3.12 | - | -
6-O-cis-keto-mycolyl-trehalose-6-phosphatase | H2O + 6-O-cis-keto-mycolyl-trehalose 6-phosphate -> Phosphate + trehalose-cis-keto-mono-mycolate | cytosol | 3.1.3.12 | - | -
cerotoyl-CoA carboxylase | H+ + 2-carboxy-cerotoyl-CoA -> CO2 + 26:0 CoA(4-) | cytosol | 6.4.1.3 | - | -
rxn48332_c | ATP + H2CO3 + 26:0 CoA(4-) -> ADP + Phosphate + H+ + 2-carboxy-cerotoyl-CoA | cytosol | - | - | -

Subsystem: superpathway of mycolate biosynthesis